103817.8 (emmamglass/ProbioticsAndWomensHealth): Vitamin B6 metabolism
Organism: Janibacter terrae
12 reactions and 7 genes.
The model file names no subsystems; reactions are grouped by the subsystem or pathway that their identifiers have in BiGG, VMH, KEGG or MetaCyc, so a group may be only a fragment of its pathway.
Identifiers like rsk:RSKD131_0231 are KEGG genes, often of other species, which seem to stand in for this genome's matching genes.

reaction | equation | compartment | EC | gene rule | PMID
rxn38692_c: 2.7.1.35 (Plastidal) | Pyridoxol + ATP <-> Pyridoxine phosphate + ADP + H+ | cytosol | 2.7.1.-, 2.7.1.35 | rsk:RSKD131_0231 or jte:ASJ30_05530 | -
rxn38693_c: 1.4.3.5 (Plastidal) | O2 + Pyridoxine phosphate -> Pyridoxal phosphate + H2O2 | cytosol | 1.4.3.5 | jte:ASJ30_02000 | -
rxn38691_c: Rxnbwi-11.D | Pyridoxal + ATP <-> Pyridoxal phosphate + ADP + H+ | cytosol | 2.7.1.35 | rsk:RSKD131_0231 or jte:ASJ30_05530 | -
rxn38694_c: 2.7.1.35 (Plastidal) | PM + ATP <-> Pyridoxamine phosphate + ADP + H+ | cytosol | 2.7.1.35 | rsk:RSKD131_0231 or jte:ASJ30_05530 | -
rxn31960_c: 1.4.3.5 (Plastidal) | H2O + O2 + Pyridoxamine phosphate -> NH3 + Pyridoxal phosphate + H2O2 | cytosol | 1.4.3.5 | jte:ASJ30_02000 | -
rxn01205_c: 2-(Acetamidomethylene)Succinate Amidohydrolase (Deaminating, Decarboxylating) | 2-(Acetamidomethylene)succinate + 2 H2O + H+ -> 4-Oxobutanoate + CO2 + NH3 + Acetate | cytosol | 3.5.1.29 | mam:Mesau_02079 | -
rxn03445_c: O-Phospho-4-hydroxy-L-threonine:2-oxoglutarate aminotransferase | 4-(Phosphonooxy)-threonine + 2-Oxoglutarate <-> 2-Oxo-3-hydroxy-4-phosphobutanoate + L-Glutamate | cytosol | 2.6.1.52 | jte:ASJ30_01975 | -
rxn01252_c: Pyridoxine:oxygen oxidoreductase (deaminating) | O2 + Pyridoxol -> H2O2 + Pyridoxal | cytosol | 1.1.3.12, 1.4.3.5 | jte:ASJ30_02000 | -
rxn01251_c: Pyridoxamine:oxygen oxidoreductase (deaminating) | PM + H2O + O2 -> NH3 + H2O2 + Pyridoxal | cytosol | 1.4.3.5 | jte:ASJ30_02000 | -
rxn03951_c: NAD-dependent threonine 4-phosphate dehydrogenase | NAD + 4-(Phosphonooxy)-threonine <-> 2-Amino-3-oxo-4-phosphonooxybutyrate + NADH + H+ | cytosol | 1.1.1.262 | rhj:HZY79_12550 | -
rxn05116_c: rxn05116 | H+ + 2-Amino-3-oxo-4-phosphonooxybutyrate -> 3-Amino-2-oxopropyl phosphate + CO2 | cytosol | - | rhj:HZY79_12550 | -
rxn03446_c: O-Phospho-4-hydroxy-L-threonine phospho-lyase (adding water) | H2O + 4-(Phosphonooxy)-threonine -> 4-Hydroxy-L-threonine + Phosphate | cytosol | 4.2.3.1 | jte:ASJ30_04170 | -